YL58 (AGStecher/OMM12-Resource): anandamide biosynthesis I
Organism: Blautia producta
5 reactions and 1 gene.

1. sn-Glycero-3-phosphocholine glycerophosphohydrolase, EC 3.1.4.46
   H2O + Glycerophosphocholine -> H+ + Glycerol-3-phosphate + Choline  (cytosol)
   Genes: QQQ92392_1
   KEGG R01030; MetaNetX MNXR100410

2. 1-(sn-glycero-3-phospho)-1D-myo-inositol glycerophosphohydrolase, EC 3.1.4.46
   H2O + sn-glycero-3-Phospho-1-inositol -> H+ + Glycerol-3-phosphate + L-Inositol  (cytosol)
   Genes: QQQ92392_1
   KEGG R01193; MetaNetX MNXR100414

3. sn-Glycero-3-phosphoethanolamine glycerophosphohydrolase, EC 3.1.4.46
   H2O + Glycerophosphoethanolamine -> H+ + Aminoethanol + Glycerol-3-phosphate  (cytosol)
   Genes: QQQ92392_1
   KEGG R01470; MetaNetX MNXR100411

4. Glycerophosphodiester phosphodiesterase (Glycerophosphoserine), EC 3.1.4.46
   H2O + Glycerophosphoserine -> H+ + L-Serine + Glycerol-3-phosphate  (cytosol)
   Genes: QQQ92392_1
   MetaNetX MNXR100412

5. Glycerophosphodiester phosphodiesterase (Glycerophosphoglycerol), EC 3.1.4.46
   H2O + Glycerophosphoglycerol -> H+ + Glycerol-3-phosphate + Glycerol  (cytosol)
   Genes: QQQ92392_1
   MetaNetX MNXR100413